# Cardiolipin Biosynthesis CL(i-12:0/i-22:0/i-16:0/i-17:0) (SMP0054484, PW055392)

Organism: Homo sapiens
Category: Disease

## Summary
Cardiolipin (CL) is an important component of the inner mitochondrial membrane where it constitutes about 20% of the total lipid composition. It is essential for the optimal function of numerous enzymes that are involved in mitochondrial energy metabolism. (Wikipedia) Cardiolipin biosynthesis occurs mainly in the mitochondria, but there also exists an alternative synthesis route for CDP-diacylglycerol that takes place in the endoplasmic reticulum. This second route may supplement this pathway. All membrane-localized enzymes are coloured dark green in the image. First, dihydroxyacetone phosphate (or glycerone phosphate) from glycolysis is used by the cytosolic enzyme glycerol-3-phosphate dehydrogenase [NAD(+)] to synthesize sn-glycerol 3-phosphate. Second, the mitochondrial outer membrane enzyme glycerol-3-phosphate acyltransferase esterifies an acyl-group to the sn-1 position of sn-glycerol 3-phosphate to form 1-acyl-sn-glycerol 3-phosphate (lysophosphatidic acid or LPA). Third, the enzyme 1-acyl-sn-glycerol-3-phosphate acyltransferase converts LPA into phosphatidic acid (PA or 1,2-diacyl-sn-glycerol 3-phosphate) by esterifying an acyl-group to the sn-2 position of the glycerol backbone. PA is then transferred to the inner mitochondrial membrane to continue cardiolipin synthesis. Fourth, magnesium-dependent phosphatidate cytidylyltransferase catalyzes the conversion of PA into CDP-diacylglycerol. Fifth, CDP-diacylglycerol--glycerol-3-phosphate 3-phosphatidyltransferase synthesizes phosphatidylglycerophosphate (PGP). Sixth, phosphatidylglycerophosphatase and protein-tyrosine phosphatase dephosphorylates PGP to form phosphatidylglycerol (PG). Last, cardiolipin synthase catalyzes the synthesis of cardiolipin by transferring a phosphatidyl group from a second CDP-diacylglycerol to PG. It requires a divalent metal cation cofactor. Newly synthesized cardiolipins undergo remodeling, a process carried out by the enzyme tafazzin. A mutated tafazzin gene disrupts this post-synthetic remodeling and causes Barth syndrome (BTHS), an X-linked human disease (PMID: 16973164). BTHS patients seem to lack acyl specificity and consequently, many potential cardiolipin species can exist (PMID: 16226238).

## Steps
1. NADH + Dihydroxyacetone phosphate + Hydrogen Ion => NAD + Glycerol 3-phosphate; catalysed by Glycerol-3-phosphate dehydrogenase [NAD(+)], cytoplasmic (GPD1)
2. Isododecanoyl-CoA + Glycerol 3-phosphate => Coenzyme A + LPA(i-12:0/0:0); catalysed by Glycerol-3-phosphate acyltransferase 1, mitochondrial (GPAM)
3. LPA(i-12:0/0:0) + Isodocosanoyl-CoA => Coenzyme A + PA(i-12:0/i-22:0); catalysed by 1-acyl-sn-glycerol-3-phosphate acyltransferase epsilon (AGPAT5)
4. PA(i-12:0/i-22:0) + Cytidine triphosphate => CDP-DG(i-12:0/i-22:0) + Pyrophosphate; catalysed by Phosphatidate cytidylyltransferase 2 (CDS2); EC 2.7.7.41
5. CDP-DG(i-12:0/i-22:0) + Glycerol 3-phosphate => Cytidine monophosphate + PGP(i-12:0/i-22:0); catalysed by CDP-diacylglycerol--glycerol-3-phosphate 3-phosphatidyltransferase, mitochondrial (PGS1); EC 2.7.8.5
6. Water + PGP(i-12:0/i-22:0) => PG(i-12:0/i-22:0) + Phosphate; catalysed by Phosphatidylglycerophosphatase and protein-tyrosine phosphatase 1 (PTPMT1)
7. PG(i-12:0/i-22:0) + CDP-DG(i-16:0/i-17:0) => Cytidine monophosphate + CL(i-12:0/i-22:0/i-16:0/i-17:0); catalysed by Cardiolipin synthase (CRLS1)

## Linked pathways
Glycolysis via Dihydroxyacetone phosphate

## Proteins
Phosphatidate cytidylyltransferase 2 (CDS2, O95674); Cardiolipin synthase (CRLS1, Q9UJA2); CDP-diacylglycerol--glycerol-3-phosphate 3-phosphatidyltransferase, mitochondrial (PGS1, Q32NB8); Glycerol-3-phosphate acyltransferase 1, mitochondrial (GPAM, Q9HCL2); Glycerol-3-phosphate dehydrogenase [NAD(+)], cytoplasmic (GPD1, P21695); Phosphatidylglycerophosphatase and protein-tyrosine phosphatase 1 (PTPMT1, Q8WUK0); 1-acyl-sn-glycerol-3-phosphate acyltransferase epsilon (AGPAT5, Q9NUQ2)

## Metabolites
CDP-DG(i-12:0/i-22:0); CDP-DG(i-16:0/i-17:0); CL(i-12:0/i-22:0/i-16:0/i-17:0); Coenzyme A; Cytidine monophosphate; Cytidine triphosphate; Dihydroxyacetone phosphate; Glycerol 3-phosphate; Hydrogen Ion; Isodocosanoyl-CoA; Isododecanoyl-CoA; LPA(i-12:0/0:0); NAD; NADH; PA(i-12:0/i-22:0); PG(i-12:0/i-22:0); PGP(i-12:0/i-22:0); Phosphate; Pyrophosphate; Water

## References
PMID 16678169, PMID 21173190, PMID 22409430, PMID 18238778, PMID 16460752, PMID 24549054, PMID 7772607, PMID 14702039, PMID 17974005